A KEGG organism pathway
Organism: Hoylesella enoeca (Prokaryotes > Bacteria > Bacteroidota > Hoylesella) (part 2 of 2)
Genes are placed on KEGG's reference pathway by orthology. The organism may not use every step.

Further reactions
  Acetate <=> Acetyl-CoA. ATP + Acetate + CoA <=> AMP + Diphosphate + Acetyl-CoA (R00235, EC 6.2.1.1). Catalysed by acetyl-CoA synthetase: AS203_10870.
  cis-beta-D-Glucosyl-2-hydroxycinnamate <=> cis-2-Hydroxycinnamate. cis-beta-D-Glucosyl-2-hydroxycinnamate + H2O <=> cis-2-Hydroxycinnamate + D-Glucose (R04998, EC 3.2.1.21). Catalysed by beta-glucosidase: AS203_04375, AS203_10110.
  Malonyl-CoA <=> Dodecanoyl-[acyl-carrier protein]. Malonyl-CoA + Acetyl-CoA <=> Dodecanoyl-[acyl-carrier protein] (R11671). Catalysed by 3-oxoacyl-[acyl-carrier protein] reductase: AS203_01560, AS203_09605, AS203_11610; enoyl-[acyl-carrier protein] reductase I: AS203_11290; [acyl-carrier-protein] S-malonyltransferase: AS203_08760.
  L-Aspartate <=> Oxaloacetate. L-Aspartate + 2-Oxoglutarate <=> Oxaloacetate + L-Glutamate (R00355, EC 2.6.1.1). Catalysed by aspartate aminotransferase: AS203_04045.
  Oxaloacetate <=> Phosphoenolpyruvate. ATP + Oxaloacetate <=> ADP + Phosphoenolpyruvate + CO2 (R00341, EC 4.1.1.49). Catalysed by phosphoenolpyruvate carboxykinase (ATP): AS203_11115.
  Pyruvate <=> Phosphoenolpyruvate. ATP + Pyruvate <=> ADP + Phosphoenolpyruvate (R00200, EC 2.7.1.40). Catalysed by pyruvate kinase: AS203_08800.
  Pyruvate <=> Acetyl-CoA. Pyruvate + CoA + NAD+ <=> Acetyl-CoA + CO2 + NADH + H+ (R00209, EC 1.2.1.104). Catalysed by dihydrolipoyl dehydrogenase: AS203_07195.
  Pyruvate <=> Acetyl-CoA. 2 Reduced ferredoxin + Acetyl-CoA + CO2 + 2 H+ <=> 2 Oxidized ferredoxin + Pyruvate + CoA (R01196, EC 1.2.7.1, 1.2.7.11). Catalysed by 2-oxoglutarate/2-oxoacid ferredoxin oxidoreductase subunit alpha: AS203_00305, AS203_09520; 2-oxoglutarate/2-oxoacid ferredoxin oxidoreductase subunit beta: AS203_00300, AS203_09525; pyruvate-ferredoxin/flavodoxin oxidoreductase: AS203_04280.
  L-Tyrosine <=> 3-(4-Hydroxyphenyl)pyruvate. L-Tyrosine + 2-Oxoglutarate <=> 3-(4-Hydroxyphenyl)pyruvate + L-Glutamate (R00734, EC 2.6.1.1, 2.6.1.9). Catalysed by aspartate aminotransferase: AS203_04045; histidinol-phosphate aminotransferase: AS203_02370, AS203_10930.
  Dimethylallyl diphosphate <=> tRNA containing 6-isopentenyladenosine. Dimethylallyl diphosphate + tRNA adenine <=> Diphosphate + tRNA containing 6-isopentenyladenosine (R01122, EC 2.5.1.75). Catalysed by tRNA dimethylallyltransferase: AS203_02260, AS203_05200.
  2-Oxoglutarate <=> Succinyl-CoA. 2 Reduced ferredoxin + Succinyl-CoA + CO2 + 2 H+ <=> 2 Oxidized ferredoxin + 2-Oxoglutarate + CoA (R01197, EC 1.2.7.11, 1.2.7.3). Catalysed by 2-oxoglutarate/2-oxoacid ferredoxin oxidoreductase subunit alpha: AS203_00305, AS203_09520; 2-oxoglutarate/2-oxoacid ferredoxin oxidoreductase subunit beta: AS203_00300, AS203_09525; 2-oxoglutarate ferredoxin oxidoreductase subunit delta: AS203_09515; 2-oxoglutarate ferredoxin oxidoreductase subunit gamma: AS203_09530.
  2-Oxoglutarate <=> Succinyl-CoA. 2-Oxoglutarate + CoA + NAD+ <=> Succinyl-CoA + CO2 + NADH + H+ (R08549, EC 1.2.1.105). Catalysed by dihydrolipoyl dehydrogenase: AS203_07195.
  L-Glutamate <=> 2-Oxoglutarate. 2 L-Glutamate + NADP+ <=> L-Glutamine + 2-Oxoglutarate + NADPH + H+ (R00114, EC 1.4.1.13). Catalysed by glutamate synthase (NADPH) small chain: AS203_06555.
  Coproporphyrinogen III <=> Coproporphyrin III. Coproporphyrinogen III + 3 Oxygen <=> Coproporphyrin III + 3 Hydrogen peroxide (R04178, EC 1.3.3.15). Catalysed by protoporphyrinogen/coproporphyrinogen III oxidase: AS203_10070.
  3-Phospho-D-glycerate <=> 3-Phospho-D-glyceroyl phosphate. ATP + 3-Phospho-D-glycerate <=> ADP + 3-Phospho-D-glyceroyl phosphate (R01512, EC 2.7.2.3). Catalysed by phosphoglycerate kinase: pgk (AS203_08660).
  3-Phospho-D-glycerate <=> 3-Phosphonooxypyruvate. 3-Phospho-D-glycerate + NAD+ <=> 3-Phosphonooxypyruvate + NADH + H+ (R01513, EC 1.1.1.95). Catalysed by D-3-phosphoglycerate dehydrogenase / 2-oxoglutarate reductase: AS203_06860.
  L-Serine <=> O-Phospho-L-serine. O-Phospho-L-serine + H2O <=> L-Serine + Orthophosphate (R00582, EC 3.1.3.3). Catalysed by phosphoserine phosphatase: AS203_11495.
  O-Phospho-L-serine <=> 3-Phosphonooxypyruvate. O-Phospho-L-serine + 2-Oxoglutarate <=> 3-Phosphonooxypyruvate + L-Glutamate (R04173, EC 2.6.1.52). Catalysed by phosphoserine aminotransferase: AS203_06865.
  L-Cystathionine <=> L-Homocysteine. L-Cystathionine + H2O <=> L-Homocysteine + Ammonia + Pyruvate (R01286, EC 4.4.1.13). Catalysed by cysteine-S-conjugate beta-lyase: AS203_08995.
  2-Oxo-5-methylthiopentanoic acid <=> Homomethionine. 2-Oxo-5-methylthiopentanoic acid + L-Amino acid <=> Homomethionine + 2-Oxo acid (R08622, EC 2.6.1.-). Catalysed by branched-chain amino acid aminotransferase: AS203_03940.
  D-Glycerate <=> 2-Phospho-D-glycerate. D-Glycerate + ATP <=> 2-Phospho-D-glycerate + ADP (R08572, EC 2.7.1.165). Catalysed by glycerate 2-kinase: AS203_05015.
  2-Phospho-D-glycerate <=> Phosphoenolpyruvate. 2-Phospho-D-glycerate <=> Phosphoenolpyruvate + H2O (R00658, EC 4.2.1.11). Catalysed by enolase 1/2/3: eno (AS203_06360).
  2-Phospho-D-glycerate <=> 3-Phospho-D-glycerate (R01518, EC 5.4.2.11, 5.4.2.12). Catalysed by 2,3-bisphosphoglycerate-dependent phosphoglycerate mutase: gpmA (AS203_11315); 2,3-bisphosphoglycerate-independent phosphoglycerate mutase: AS203_10205.
  Ammonia <=> L-Glutamine. L-Glutamine + H2O <=> L-Glutamate + Ammonia (R00256, EC 6.3.5.5). Catalysed by carbamoyl-phosphate synthase large subunit: AS203_04420; carbamoyl-phosphate synthase small subunit: AS203_04415.
  CDP-diacylglycerol <=> Phosphatidylserine. CDP-diacylglycerol + L-Serine <=> CMP + Phosphatidylserine (R01800, EC 2.7.8.8). Catalysed by CDP-diacylglycerol---serine O-phosphatidyltransferase: AS203_01450.
  Phosphatidylserine <=> Phosphatidylethanolamine. Phosphatidylserine <=> Phosphatidylethanolamine + CO2 (R02055, EC 4.1.1.65). Catalysed by phosphatidylserine decarboxylase: AS203_01455.
  Phosphatidate <=> CDP-diacylglycerol. CTP + Phosphatidate <=> Diphosphate + CDP-diacylglycerol (R01799, EC 2.7.7.41). Catalysed by phosphatidate cytidylyltransferase: AS203_01940.
  Phosphatidate <=> 1-Acyl-sn-glycerol 3-phosphate. Phosphatidate + CoA <=> 1-Acyl-sn-glycerol 3-phosphate + Acyl-CoA (R02241, EC 2.3.1.51). Catalysed by 1-acyl-sn-glycerol-3-phosphate acyltransferase: AS203_06830.
  sn-Glycerol 3-phosphate <=> Glycerone phosphate. sn-Glycerol 3-phosphate + NAD+ <=> Glycerone phosphate + NADH + H+ (R00842, EC 1.1.1.94). Catalysed by glycerol-3-phosphate dehydrogenase (NAD(P)+): AS203_06570.
  sn-Glycerol 3-phosphate <=> Glycerone phosphate. sn-Glycerol 3-phosphate + NADP+ <=> Glycerone phosphate + NADPH + H+ (R00844, EC 1.1.1.94). Catalysed by glycerol-3-phosphate dehydrogenase (NAD(P)+): AS203_06570.
  D-Ribulose 5-phosphate <=> D-Xylulose 5-phosphate (R01529, EC 5.1.3.1). Catalysed by ribulose-phosphate 3-epimerase: AS203_03750.
  2-Polyprenyl-6-methoxy-1,4-benzoquinone <=> 2-Polyprenyl-3-methyl-6-methoxy-1,4-benzoquinone. 2-Polyprenyl-6-methoxy-1,4-benzoquinone + S-Adenosyl-L-methionine <=> 2-Polyprenyl-3-methyl-6-methoxy-1,4-benzoquinone + S-Adenosyl-L-homocysteine (R08774). Catalysed by demethylmenaquinone methyltransferase / 2-methoxy-6-polyprenyl-1,4-benzoquinol methylase: AS203_05245.
  D-Fructose 6-phosphate <=> D-Fructose 1,6-bisphosphate. ATP + D-Fructose 6-phosphate <=> ADP + D-Fructose 1,6-bisphosphate (R00756, EC 2.7.1.11). Catalysed by 6-phosphofructokinase 1: AS203_05040.
  D-Fructose 1,6-bisphosphate <=> Glycerone phosphate + D-Glyceraldehyde 3-phosphate (R01068, EC 4.1.2.13). Catalysed by fructose-bisphosphate aldolase, class II: AS203_01630; fructose-bisphosphate aldolase, class I: AS203_00030.
  D-Glyceraldehyde 3-phosphate <=> 3-Phospho-D-glyceroyl phosphate. D-Glyceraldehyde 3-phosphate + Orthophosphate + NAD+ <=> 3-Phospho-D-glyceroyl phosphate + NADH + H+ (R01061, EC 1.2.1.12). Catalysed by glyceraldehyde 3-phosphate dehydrogenase (phosphorylating): AS203_02265.
  D-Glyceraldehyde 3-phosphate + D-Fructose 6-phosphate <=> D-Erythrose 4-phosphate + D-Xylulose 5-phosphate. D-Fructose 6-phosphate + D-Glyceraldehyde 3-phosphate <=> D-Erythrose 4-phosphate + D-Xylulose 5-phosphate (R01067, EC 2.2.1.1). Catalysed by transketolase: AS203_09155.
  D-Glyceraldehyde 3-phosphate + Sedoheptulose 7-phosphate <=> D-Xylulose 5-phosphate + D-Ribose 5-phosphate. Sedoheptulose 7-phosphate + D-Glyceraldehyde 3-phosphate <=> D-Ribose 5-phosphate + D-Xylulose 5-phosphate (R01641, EC 2.2.1.1). Catalysed by transketolase: AS203_09155.
  D-Ribose 5-phosphate <=> 5-Phospho-alpha-D-ribose 1-diphosphate. ATP + D-Ribose 5-phosphate <=> AMP + 5-Phospho-alpha-D-ribose 1-diphosphate (R01049, EC 2.7.6.1). Catalysed by ribose-phosphate pyrophosphokinase: AS203_03775.
  D-Ribose 5-phosphate <=> D-Ribulose 5-phosphate (R01056, EC 5.3.1.6). Catalysed by ribose 5-phosphate isomerase B: AS203_09150.
  D-Fructose 6-phosphate <=> D-Fructose 1,6-bisphosphate. Diphosphate + D-Fructose 6-phosphate <=> Orthophosphate + D-Fructose 1,6-bisphosphate (R00764, EC 2.7.1.90). Catalysed by diphosphate-dependent phosphofructokinase: AS203_05915.
  2-Oxoadipate <=> Glutaryl-CoA. 2-Oxoadipate + CoA + NAD+ <=> Glutaryl-CoA + CO2 + NADH + H+ (R01933, EC 1.2.1.-). Catalysed by dihydrolipoyl dehydrogenase: AS203_07195.
  Indole <=> L-Tryptophan. L-Serine + Indole <=> L-Tryptophan + H2O (R00674, EC 4.2.1.20). Catalysed by tryptophan synthase beta chain: AS203_09845.
  meso-2,6-Diaminoheptanedioate <=> L-2-Amino-6-oxoheptanedioate. meso-2,6-Diaminoheptanedioate + NADP+ + H2O <=> L-2-Amino-6-oxoheptanedioate + Ammonia + NADPH + H+ (R02755, EC 1.4.1.16). Catalysed by diaminopimelate dehydrogenase: AS203_07010.
  L-Arginine <=> Agmatine. L-Arginine <=> Agmatine + CO2 (R00566, EC 4.1.1.19). Catalysed by arginine decarboxylase: AS203_10970.
  Agmatine <=> N1-[(S)-3-amino-3-carboxypropyl]agmatine. N1-[(S)-3-amino-3-carboxypropyl]agmatine + NADP+ + H2O <=> Agmatine + L-Aspartate 4-semialdehyde + NADPH + H+ (R13291, EC 1.5.1.55). Catalysed by carboxyaminopropylagmatine dehydrogenase: AS203_09670.
  N1-[(S)-3-amino-3-carboxypropyl]agmatine <=> N1-(3-Aminopropyl)agmatine. N1-[(S)-3-amino-3-carboxypropyl]agmatine <=> N1-(3-Aminopropyl)agmatine + CO2 (R13284, EC 4.1.1.127). Catalysed by carboxyaminopropylagmatine decarboxylase: AS203_03765.
  (S)-Malate <=> Fumarate. (S)-Malate <=> Fumarate + H2O (R01082, EC 4.2.1.2). Catalysed by fumarate hydratase, class I: AS203_06530.
  D-Glucose 1-phosphate <=> alpha-D-Glucose 6-phosphate (R00959, EC 5.4.2.2). Catalysed by phosphoglucomutase: AS203_07845.
  alpha-D-Glucose 6-phosphate <=> beta-D-Glucose 6-phosphate (R02739, EC 5.3.1.9). Catalysed by glucose-6-phosphate isomerase: AS203_06575.
  alpha-D-Glucose 6-phosphate <=> beta-D-Fructose 6-phosphate (R02740, EC 5.3.1.9). Catalysed by glucose-6-phosphate isomerase: AS203_06575.
  alpha-D-Glucose 6-phosphate <=> D-Fructose 6-phosphate (R13199, EC 5.3.1.9). Catalysed by glucose-6-phosphate isomerase: AS203_06575.
  D-Glucose 1-phosphate <=> D-Glucose 6-phosphate (R08639, EC 5.4.2.2). Catalysed by phosphoglucomutase: AS203_07845.
  D-Glucose 6-phosphate <=> D-Glucose. ATP + D-Glucose <=> ADP + D-Glucose 6-phosphate (R00299, EC 2.7.1.2). Catalysed by glucokinase: AS203_03710, AS203_10350.
  D-Glucose 6-phosphate <=> D-Fructose 6-phosphate (R00771, EC 5.3.1.9). Catalysed by glucose-6-phosphate isomerase: AS203_06575.
  Starch <=> D-Glucose 1-phosphate. Starch + Orthophosphate <=> Amylose + D-Glucose 1-phosphate (R02111, EC 2.4.1.1). Catalysed by glycogen phosphorylase: AS203_06950; 4-alpha-glucanotransferase: AS203_11275; pullulanase: AS203_11280.
  Starch <=> Maltose + Dextrin. Starch <=> Dextrin + Maltose (R02112, EC 3.2.1.1). Catalysed by alpha-amylase: AS203_00960; alpha-amylase: AS203_02235.
  Maltodextrin <=> Maltose. Maltodextrin + H2O <=> Maltose (R11262, EC 3.2.1.1). Catalysed by alpha-amylase: AS203_00960; alpha-amylase: AS203_02235.
  L-Homoserine <=> O-Succinyl-L-homoserine. Succinyl-CoA + L-Homoserine <=> CoA + O-Succinyl-L-homoserine (R01777, EC 2.3.1.46). Catalysed by homoserine O-succinyltransferase/O-acetyltransferase: AS203_08870.
  Succinate <=> Succinyl-CoA. ATP + Succinate + CoA <=> ADP + Orthophosphate + Succinyl-CoA (R00405, EC 6.2.1.5). Catalysed by succinyl-CoA synthetase alpha subunit: AS203_11990; succinyl-CoA synthetase beta subunit: sucC (AS203_11995).
  Succinate <=> Fumarate. Quinone + Succinate <=> Hydroquinone + Fumarate (R02164, EC 1.3.5.1). Catalysed by succinate dehydrogenase flavoprotein subunit: sdhA (AS203_11945); succinate dehydrogenase iron-sulfur subunit: AS203_11950; succinate dehydrogenase cytochrome b subunit: AS203_11940.
  Aminofructose 6-phosphate <=> Iminoerythrose 4-phosphate. Aminofructose 6-phosphate + D-Ribose 5-phosphate <=> Iminoerythrose 4-phosphate + Sedoheptulose 7-phosphate (R06590, EC 2.2.1.1). Catalysed by transketolase: AS203_09155.
  AMP <=> ADP. ATP + AMP <=> 2 ADP (R00127, EC 2.7.4.3). Catalysed by adenylate kinase: AS203_08960.
  IMP <=> 1-(5'-Phosphoribosyl)-5-formamido-4-imidazolecarboxamide. IMP + H2O <=> 1-(5'-Phosphoribosyl)-5-formamido-4-imidazolecarboxamide (R01127, EC 3.5.4.10). Catalysed by phosphoribosylaminoimidazolecarboxamide formyltransferase / IMP cyclohydrolase: AS203_08985.
  IMP <=> Xanthosine 5'-phosphate. IMP + NAD+ + H2O <=> Xanthosine 5'-phosphate + NADH + H+ (R01130, EC 1.1.1.205). Catalysed by IMP dehydrogenase: AS203_10010.
  Xanthosine 5'-phosphate <=> Xanthine. Xanthosine 5'-phosphate + Diphosphate <=> Xanthine + 5-Phospho-alpha-D-ribose 1-diphosphate (R02142, EC 2.4.2.22, 2.4.2.8). Catalysed by hypoxanthine phosphoribosyltransferase: AS203_01995; xanthine phosphoribosyltransferase: AS203_08810.
  Xanthosine 5'-phosphate <=> Xanthosine. Xanthosine 5'-phosphate + H2O <=> Xanthosine + Orthophosphate (R02719, EC 3.1.3.5). Catalysed by 5'-nucleotidase: AS203_09005; 5'/3'-nucleotidase: AS203_01950.
  Xanthosine <=> Xanthine. Xanthosine + Orthophosphate <=> Xanthine + alpha-D-Ribose 1-phosphate (R02297, EC 2.4.2.1). Catalysed by purine-nucleoside phosphorylase: AS203_02085.
  L-Asparagine <=> L-Aspartate. L-Asparagine + H2O <=> L-Aspartate + Ammonia (R00485, EC 3.5.1.1). Catalysed by L-asparaginase: AS203_06165.
  5-Phosphoribosylamine <=> 5-Phospho-alpha-D-ribose 1-diphosphate. 5-Phosphoribosylamine + Diphosphate + L-Glutamate <=> L-Glutamine + 5-Phospho-alpha-D-ribose 1-diphosphate + H2O (R01072, EC 2.4.2.14). Catalysed by amidophosphoribosyltransferase: AS203_04410.
  L-Leucine <=> 4-Methyl-2-oxopentanoate. L-Leucine + 2-Oxoglutarate <=> 4-Methyl-2-oxopentanoate + L-Glutamate (R01090, EC 2.6.1.42). Catalysed by branched-chain amino acid aminotransferase: AS203_03940.
  alpha-D-Glucose <=> beta-D-Glucose (R01602, EC 5.1.3.3). Catalysed by aldose 1-epimerase: AS203_09170.
  beta-D-Glucose <=> beta-D-Glucose 6-phosphate. ATP + beta-D-Glucose <=> ADP + beta-D-Glucose 6-phosphate (R01600, EC 2.7.1.2). Catalysed by glucokinase: AS203_03710, AS203_10350.
  alpha-D-Glucose <=> alpha-D-Glucose 6-phosphate. ATP + alpha-D-Glucose <=> ADP + alpha-D-Glucose 6-phosphate (R01786, EC 2.7.1.2). Catalysed by glucokinase: AS203_03710, AS203_10350.
  Prunasin <=> Mandelonitrile. Prunasin + H2O <=> Mandelonitrile + D-Glucose (R02558, EC 3.2.1.21). Catalysed by beta-glucosidase: AS203_04375, AS203_10110.
  Prunasin <=> Amygdalin. Prunasin + D-Glucose <=> Amygdalin + H2O (R02985, EC 3.2.1.21). Catalysed by beta-glucosidase: AS203_04375, AS203_10110.
  5-Phosphoribosylamine <=> 5'-Phosphoribosylglycinamide. ATP + 5-Phosphoribosylamine + Glycine <=> ADP + Orthophosphate + 5'-Phosphoribosylglycinamide (R04144, EC 6.3.4.13). Catalysed by phosphoribosylamine---glycine ligase: AS203_02840.
  5'-Phosphoribosylglycinamide <=> 5'-Phosphoribosyl-N-formylglycinamide. 10-Formyltetrahydrofolate + 5'-Phosphoribosylglycinamide <=> Tetrahydrofolate + 5'-Phosphoribosyl-N-formylglycinamide (R04325, EC 2.1.2.2). Catalysed by phosphoribosylglycinamide formyltransferase 1: AS203_03225.
  5'-Phosphoribosyl-N-formylglycinamide <=> 2-(Formamido)-N1-(5'-phosphoribosyl)acetamidine. ATP + 5'-Phosphoribosyl-N-formylglycinamide + L-Glutamine + H2O <=> ADP + Orthophosphate + 2-(Formamido)-N1-(5'-phosphoribosyl)acetamidine + L-Glutamate (R04463, EC 6.3.5.3). Catalysed by phosphoribosylformylglycinamidine synthase: AS203_10270.
  2-(Formamido)-N1-(5'-phosphoribosyl)acetamidine <=> Aminoimidazole ribotide. ATP + 2-(Formamido)-N1-(5'-phosphoribosyl)acetamidine <=> ADP + Orthophosphate + Aminoimidazole ribotide (R04208, EC 6.3.3.1). Catalysed by phosphoribosylformylglycinamidine cyclo-ligase: AS203_05235.
  5-Carboxyamino-1-(5-phospho-D-ribosyl)imidazole <=> 1-(5-Phospho-D-ribosyl)-5-amino-4-imidazolecarboxylate (R07405, EC 5.4.99.18). Catalysed by 5-(carboxyamino)imidazole ribonucleotide mutase: AS203_11005.
  1-(5-Phospho-D-ribosyl)-5-amino-4-imidazolecarboxylate <=> 1-(5'-Phosphoribosyl)-5-amino-4-(N-succinocarboxamide)-imidazole. ATP + 1-(5-Phospho-D-ribosyl)-5-amino-4-imidazolecarboxylate + L-Aspartate <=> ADP + Orthophosphate + 1-(5'-Phosphoribosyl)-5-amino-4-(N-succinocarboxamide)-imidazole (R04591, EC 6.3.2.6). Catalysed by phosphoribosylaminoimidazole-succinocarboxamide synthase: AS203_05250.
  1-(5'-Phosphoribosyl)-5-amino-4-(N-succinocarboxamide)-imidazole <=> 1-(5'-Phosphoribosyl)-5-amino-4-imidazolecarboxamide. 1-(5'-Phosphoribosyl)-5-amino-4-(N-succinocarboxamide)-imidazole <=> Fumarate + 1-(5'-Phosphoribosyl)-5-amino-4-imidazolecarboxamide (R04559, EC 4.3.2.2). Catalysed by adenylosuccinate lyase: AS203_09965.
  1-(5'-Phosphoribosyl)-5-amino-4-imidazolecarboxamide <=> 1-(5'-Phosphoribosyl)-5-formamido-4-imidazolecarboxamide. 10-Formyltetrahydrofolate + 1-(5'-Phosphoribosyl)-5-amino-4-imidazolecarboxamide <=> Tetrahydrofolate + 1-(5'-Phosphoribosyl)-5-formamido-4-imidazolecarboxamide (R04560, EC 2.1.2.3). Catalysed by phosphoribosylaminoimidazolecarboxamide formyltransferase / IMP cyclohydrolase: AS203_08985.
  2-Octaprenyl-6-methoxy-1,4-benzoquinone <=> 2-Octaprenyl-3-methyl-6-methoxy-1,4-benzoquinone. 2-Octaprenyl-6-methoxy-1,4-benzoquinone + S-Adenosyl-L-methionine <=> 2-Octaprenyl-3-methyl-6-methoxy-1,4-benzoquinone + S-Adenosyl-L-homocysteine (R04990). Catalysed by demethylmenaquinone methyltransferase / 2-methoxy-6-polyprenyl-1,4-benzoquinol methylase: AS203_05245.
  UDP-glucose <=> Amylose. UDP-glucose + Amylose <=> UDP + Amylose (R00292, EC 2.4.1.11). Catalysed by glycogen synthase: AS203_02240.
  D-Fructose <=> D-Fructose 6-phosphate. ATP + D-Fructose <=> ADP + D-Fructose 6-phosphate (R00760, EC 2.7.1.4). Catalysed by fructokinase: AS203_11330.
  Enzyme N6-(dihydrolipoyl)lysine + NAD+ <=> Enzyme N6-(lipoyl)lysine + NADH + H+ (R07618, EC 1.8.1.4). Catalysed by dihydrolipoyl dehydrogenase: AS203_07195.

Other genes on the map
  AS203_02335: pyruvate phosphate dikinase [K01006; EC 2.7.9.1]
  AS203_07690: acyltransferase [K12251; EC 3.5.1.53]

Name of this pathway: Biosynthesis of secondary metabolites - Hoylesella enoeca
KEGG pathway peo01110

Modules complete in this genome
  dTDP-L-Rha biosynthesis, Glc-1P => dTDP-L-Rha (M00793)

Related pathways
  Glycolysis / Gluconeogenesis; Citrate cycle (TCA cycle); Pentose phosphate pathway; Ubiquinone and other terpenoid-quinone biosynthesis; Arginine biosynthesis; Purine metabolism; Alanine, aspartate and glutamate metabolism; Glycine, serine and threonine metabolism; Monobactam biosynthesis; Cysteine and methionine metabolism; Valine, leucine and isoleucine degradation; Valine, leucine and isoleucine biosynthesis; Lysine biosynthesis; Histidine metabolism; Phenylalanine, tyrosine and tryptophan biosynthesis; Novobiocin biosynthesis; Cyanoamino acid metabolism; Starch and sucrose metabolism; Streptomycin biosynthesis; Polyketide sugar unit biosynthesis; Acarbose and validamycin biosynthesis; Glycerophospholipid metabolism; Glyoxylate and dicarboxylate metabolism; Butanoate metabolism; Riboflavin metabolism; Pantothenate and CoA biosynthesis; Porphyrin metabolism; Terpenoid backbone biosynthesis; Biosynthesis of various plant secondary metabolites
